Roseibacterium-elongatum (paromita98/RECONSTRUCTION-OF-GENOME-SCALE-METABOLIC-MODEL): ammonia assimilation cycle III
Organism: Roseicyclus elongatus
5 reactions and 2 genes.

reaction | equation | compartment | EC | gene rule | PMID
D-Glutamine amidohydrolase | H2O + D-Glutamine => NH3 + D-Glutamate | cytosol | 3.5.1.38, 3.5.1.2 | NZ_CP004372_1_2469494_2470129 | -
glutamine synthetase, putative | NH3 + ATP + Undecaprenyl-diphospho-N-acetylmuramoyl-(N-acetylglucosamine)-L-alanyl-D-glutamyl-L-lysyl-D-alanyl-D-alanine => Phosphate + H+ + ADP + Undecaprenyl-diphospho-N-acetylmuramoyl-(N-acetylglucosamine)-L-alanyl-D-glutaminyl-L-lysyl-D-alanyl-D-alanine | cytosol | 6.3.1.2 | NZ_CP004372_1_3327982_3329277 | -
glutamine synthetase, putative | NH3 + ATP + Undecaprenyl-diphospho-N-acetylmuramoyl--N-acetylglucosamine-L-ala-D-glu-meso-2-6-diaminopimeloyl-D-ala-D-ala => Phosphate + H+ + ADP + Undecaprenyl-diphospho-N-acetylmuramoyl-(N-acetylglucosamine)-L-alanyl-D-glutaminyl-meso-2,6-diaminopimeloyl-D-alanyl-D-alanine | cytosol | 6.3.1.2 | NZ_CP004372_1_3327982_3329277 | -
L-Glutamate:ammonia ligase (ADP-forming) | NH3 + ATP + L-Glutamate => Phosphate + H+ + ADP + L-Glutamine | cytosol | 6.3.1.2 | NZ_CP004372_1_3327982_3329277 | -
L-Glutamine amidohydrolase | H2O + L-Glutamine => NH3 + L-Glutamate | cytosol | 3.5.1.38, 3.5.1.2 | NZ_CP004372_1_2469494_2470129 | -

Genes: NZ_CP004372_1_3327982_3329277, NZ_CP004372_1_2469494_2470129